One subsystem of KBase model GCF_001854245.1, a genome-scale metabolic model of Desulfococcus multivorans: 15 reactions and 33 genes.
The model file names no subsystems; reactions are grouped by the subsystem or pathway that their identifiers have in BiGG, VMH, KEGG or MetaCyc, so a group may be only a fragment of its pathway.

- 2 H2O + NAD + 1-Pyrroline-5-carboxylate <-> NADH + L-Glutamate + H+ in the cytosol. (S)-1-pyrroline-5-carboxylate:NAD+ oxidoreductase (EC 1.5.1.12), encoded by dmul_RS07350 and dmul_RS08330. KEGG R00707.
- L-Glutamine + D-fructose-6-phosphate <-> L-Glutamate + D-Glucosamine phosphate in the cytosol. L-glutamine:D-fructose-6-phosphate isomerase (deaminating) (EC 2.6.1.16), encoded by dmul_RS03025 and dmul_RS07070. KEGG R00768.
- H2O + NAD + L-Glutamate <-> NADH + NH3 + 2-Oxoglutarate + H+ in the cytosol. L-Glutamate:NAD+ oxidoreductase (deaminating) (EC 1.4.1.2, 1.4.1.3, 1.4.1.4), encoded by dmul_RS03405. KEGG R00243.
- H2O + NADP + L-Glutamate <-> NADPH + NH3 + 2-Oxoglutarate + H+ in the cytosol. L-Glutamate:NADP+ oxidoreductase (deaminating) (EC 1.4.1.3, 1.4.1.4), encoded by dmul_RS09965. KEGG R00248.
- 2-Oxoglutarate + L-Aspartate <-> L-Glutamate + Oxaloacetate in the cytosol. L-Aspartate:2-oxoglutarate aminotransferase (EC 2.6.1.1), encoded by dmul_RS09165 and dmul_RS09690 and dmul_RS18770 and dmul_RS13820 and dmul_RS09160 and dmul_RS17160 and dmul_RS05315 and dmul_RS09995. KEGG R00355.
- ATP + NH3 + L-Glutamate -> ADP + Phosphate + L-Glutamine + H+ in the cytosol. L-Glutamate:ammonia ligase (ADP-forming) (EC 6.3.1.2), encoded by dmul_RS18865 and dmul_RS13440. KEGG R00253.
- H2O + ATP + L-Aspartate + L-Glutamine -> PPi + AMP + L-Glutamate + 2 H+ + L-Asparagine in the cytosol. L-aspartate:L-glutamine amido-ligase (AMP-forming) (EC 6.3.5.4), encoded by dmul_RS07225. KEGG R00578.
- L-Glutamate + H+ -> CO2 + GABA in the cytosol. L-glutamate 1-carboxy-lyase (4-aminobutanoate-forming) (EC 4.1.1.15), encoded by dmul_RS06000. KEGG R00261.
- NADP + 2 L-Glutamate <-> NADPH + 2-Oxoglutarate + L-Glutamine + H+ in the cytosol. L-Glutamate:NADP+ oxidoreductase (transaminating) (EC 1.4.1.13), encoded by dmul_RS01390 and dmul_RS10165 and dmul_RS17345 and dmul_RS17350 and dmul_RS10245 and dmul_RS02950 and dmul_RS13445 and dmul_RS17340. KEGG R00114.
- H2O + L-Glutamine -> NH3 + L-Glutamate in the cytosol. L-Glutamine amidohydrolase (EC 3.5.1.2, 3.5.1.38, 6.3.5.4), encoded by dmul_RS08150 and dmul_RS00050. KEGG R00256.
- H2O + L-Asparagine -> NH3 + L-Aspartate in the cytosol. L-Asparagine amidohydrolase (EC 3.5.1.1, 3.5.1.38), encoded by dmul_RS14240. KEGG R00485.
- H2O + O2 + L-Aspartate -> NH3 + H2O2 + Oxaloacetate in the cytosol. L-Aspartic acid:oxygen oxidoreductase (deaminating) (EC 1.4.3.16, 1.4.3.2), encoded by dmul_RS00410. KEGG R00357.
- ATP + L-Aspartate + Citrulline <-> PPi + AMP + 2 H+ + L-Argininosuccinate in the cytosol. L-Citrulline:L-aspartate ligase (AMP-forming) (EC 6.3.4.5), encoded by dmul_RS11360. KEGG R01954.
- L-Argininosuccinate <-> L-Arginine + Fumarate in the cytosol. 2-(Nomega-L-arginino)succinate arginine-lyase (fumarate-forming) (EC 4.3.2.1), encoded by dmul_RS11355. KEGG R01086.
- H2O + NAD + L-Alanine <-> NADH + NH3 + Pyruvate + H+ in the cytosol. L-Alanine:NAD+ oxidoreductase (deaminating) (EC 1.4.1.1), encoded by dmul_RS03930. KEGG R00396.

Subsystem: Alanine, aspartate and glutamate metabolism